A KEGG organism pathway
Organism: Helicobacter pylori SouthAfrica20 (Prokaryotes > Bacteria > Campylobacterota > Helicobacter)
Derived from the reference map by orthology, which does not show that the pathway is active here.

## Reactions
  1-Acyl-sn-glycerol 3-phosphate => Phosphatidate. Phosphatidate + CoA <=> 1-Acyl-sn-glycerol 3-phosphate + Acyl-CoA (R02241, EC 2.3.1.51). Catalysed by 1-acyl-sn-glycerol-3-phosphate acyltransferase: HPSA20_1674.
  Acyl phosphate + sn-Glycerol 3-phosphate => 1-Acyl-sn-glycerol 3-phosphate. Acyl phosphate + sn-Glycerol 3-phosphate <=> 1-Acyl-sn-glycerol 3-phosphate + Orthophosphate (R12241, EC 2.3.1.275). Catalysed by acyl phosphate:glycerol-3-phosphate acyltransferase: plsY (HPSA20_1575).
  1,2-Diacyl-sn-glycerol => Phosphatidate. ATP + 1,2-Diacyl-sn-glycerol <=> ADP + Phosphatidate (R02240, EC 2.7.1.107). Catalysed by diacylglycerol kinase (ATP): HPSA20_0731.
  Glycerol <=> D-Glyceraldehyde. Glycerol + NADP+ <=> D-Glyceraldehyde + NADPH + H+ (R01041, EC 1.1.1.2). Catalysed by alcohol dehydrogenase (NADP+): HPSA20_1177, HPSA20_1618.
  Acyl-[acyl-carrier protein] => Acyl phosphate. Acyl-[acyl-carrier protein] + Orthophosphate <=> Acyl phosphate + Acyl-carrier protein (R12240, EC 2.3.1.274). Catalysed by phosphate acyltransferase: plsX (HPSA20_0221).

## Compounds on the reference map, across all species
UDP-glucose; Acyl-CoA; sn-Glycerol 3-phosphate; D-Glucose 1-phosphate; Glycerone phosphate; Glycerol; Fatty acid; Acyl-[acyl-carrier protein]; Glycerone; 3-Phospho-D-glycerate; D-Glycerate; Phosphatidate; Triacylglycerol; D-Glyceraldehyde; 2-Phospho-D-glycerate; 1,2-Diacyl-sn-glycerol; 1-Acyl-sn-glycerol 3-phosphate; 3-Hydroxypropanal; 1-Acylglycerol; Acyl phosphate; Propane-1,3-diol; 1,2-Diacyl-3-beta-D-galactosyl-sn-glycerol; 3-D-Glucosyl-1,2-diacylglycerol; 2-Acyl-3-O-(beta-D-galactosyl)-sn-glycerol; 1,2-Diacyl-3-[3-(alpha-D-N-acetylneuraminyl)-beta-D-galactosyl]-sn-glycerol; 3-beta-D-Galactosyl-sn-glycerol; Digalactosyl-diacylglycerol; Acyl1-monogalactosyl-diacylglycerol; Diglucosyldiacylglycerol; Glycerophosphoglycoglycerolipid; Lipoteichoic acid; 1,2-Diacyl-3-alpha-D-glucosyl-sn-glycerol; alpha-Kojibiosyldiacylglycerol; UDP-6-sulfoquinovose; Sulfoquinovosyldiacylglycerol; Glycerophosphoglycoglycerolipid; Lipoteichoic acid; 1,2-Diacyl-3-O-[beta-D-galactosyl-(1->6)-beta-D-galactosyl]-sn-glycerol

The pathway described above: Glycerolipid metabolism - Helicobacter pylori SouthAfrica20
KEGG pathway hpys00561
Class: Metabolism > Lipid metabolism

## Related pathways
  Glycolysis / Gluconeogenesis; Fatty acid degradation; Glycerophospholipid metabolism
